Sulfur metabolism in Salmonella enterica subsp enterica serovar Enteritidis str 543463 40 18
Subsystem of AGORA2 Salmonella enterica subsp enterica serovar Enteritidis str 543463 40 18, a genome-scale metabolic model of Salmonella enterica subsp enterica serovar Enteritidis str 543463 40 18, version 2.01. It holds 6 reactions and 9 genes.

1. Adenosine phosphosulfate reductase (Menaquinol) (APSRmq), EC 1.8.4.8
   Menaquinol 8 + Phosphoadenosine phosphosulfate => 2 H+ + Menaquinone 8 + adenosine 3,5-bismonophosphate(4-) + Sulfite  (cytosol)
   Genes: 984216.3.2322_12.peg

2. sulfite reductase (NADPH2) (SULRi), EC 1.8.1.2
   5 H+ + 3 NADPH + Sulfite => 3 H2O + Hydrogen sulfide + 3 NADP+  (cytosol)
   Genes: 984216.3.2323_14.peg or 984216.3.2324_15.peg or 984216.3.2325_15.peg

3. Thiosulfate Sulfurtransferase (THSFST), EC 2.8.1.1
   hydrogen cyanide + thiosulfate(2-) <=> H+ + Sulfite + thiocyanate  (cytosol)
   Genes: SEEE4018_RS31280

4. Sulfate adenyltransferase (SADT2), EC 2.7.7.4
   ATP + GTP + H2O + sulfate => 5-adenylyl sulfate(2-) + GDP + phosphate + Diphosphate  (cytosol)
   Genes: SEEE4018_RS35485 and SEEE4018_RS35480

5. AMP,sulfite:thioredoxin-disulfide oxidoreductase(adenosine-5-phosphosulfate-forming) (PAAMOR), EC 1.8.4.10
   H2O + Phosphoadenosine phosphosulfate + Reduced thioredoxin => AMP + 2 H+ + phosphate + Sulfite + Oxidized thioredoxin  (cytosol)
   Genes: unknown gene and SEEE4018_RS35535

6. Thioredoxin reductase (EC 1.8.1.9) (TRDRr)
   H+ + NADPH + Oxidized thioredoxin <=> NADP+ + Reduced thioredoxin  (cytosol)
   Genes: SEEE4018_RS33965